Metabolic pathways - Mycolicibacterium celeriflavum (part 8 of 9)
KEGG pathway mcee01100
Organism: Mycolicibacterium celeriflavum (Prokaryotes > Bacteria > Actinomycetota > Mycolicibacterium)
The steps and any description are KEGG's general ones. This genome's genes are matched to them by orthology.
Only part of this genome's gene assignments is listed here.

## Further reactions
- Sucrose <=> D-Glucose + D-Fructose. Sucrose + H2O <=> D-Fructose + D-Glucose (R00801, EC 3.2.1.20). Catalysed by alpha-glucosidase: MCEL_01480.
- alpha,alpha-Trehalose <=> D-Glucose. alpha,alpha-Trehalose + H2O <=> 2 D-Glucose (R00010, EC 3.2.1.28). Catalysed by alpha,alpha-trehalase: MCEL_02230.
- UDP-glucose <=> alpha,alpha'-Trehalose 6-phosphate. UDP-glucose + alpha-D-Glucose 6-phosphate <=> UDP + alpha,alpha'-Trehalose 6-phosphate (R02737, EC 2.4.1.15). Catalysed by trehalose 6-phosphate synthase: otsA (MCEL_38710).
- alpha,alpha'-Trehalose 6-phosphate <=> alpha,alpha-Trehalose. alpha,alpha'-Trehalose 6-phosphate + H2O <=> alpha,alpha-Trehalose + Orthophosphate (R02778, EC 3.1.3.12). Catalysed by trehalose 6-phosphate phosphatase: otsB (MCEL_37670).
- Cellobiose <=> D-Glucose. Cellobiose + H2O <=> 2 D-Glucose (R00306, EC 3.2.1.21). Catalysed by beta-glucosidase: MCEL_31690.
- Cellulose <=> Cellodextrin. Cellulose + H2O <=> Cellulose + Cellodextrin (R11307, EC 3.2.1.4). Catalysed by endoglucanase: celA1 (MCEL_31430).
- Cellodextrin <=> Cellobiose. Cellodextrin + (n-2) H2O <=> (n-2) D-Glucose + Cellobiose (R02887, EC 3.2.1.21). Catalysed by beta-glucosidase: MCEL_31690.
- Cellodextrin <=> Cellobiose (R11308, EC 3.2.1.4). Catalysed by endoglucanase: celA1.
- beta-D-Glucoside <=> D-Glucose. beta-D-Glucoside + H2O <=> D-Glucose + ROH (R03527, EC 3.2.1.21). Catalysed by beta-glucosidase: MCEL_31690.
- D-Glucuronolactone <=> D-Glucarate. D-Glucuronolactone + NAD+ + 2 H2O <=> D-Glucarate + NADH + H+ (R02957, EC 1.2.1.3). Catalysed by aldehyde dehydrogenase (NAD+): MCEL_00320, MCEL_08730, MCEL_15060, MCEL_15700, MCEL_17630, MCEL_30000, MCEL_32900, MCEL_39210, MCEL_41520.
- O-Succinyl-L-homoserine <=> 2-Oxobutanoate. O-Succinyl-L-homoserine + H2O <=> 2-Oxobutanoate + Succinate + Ammonia (R00999, EC 2.5.1.48). Catalysed by cystathionine gamma-synthase: MCEL_43770.
- O-Succinyl-L-homoserine <=> L-Homocysteine. O-Succinyl-L-homoserine + Hydrogen sulfide <=> L-Homocysteine + Succinate (R01288, EC 2.5.1.48, 2.5.1.-). Catalysed by cystathionine gamma-synthase: MCEL_43770; O-succinylhomoserine sulfhydrylase: metZ (MCEL_28420).
- Indole-3-acetaldehyde <=> Indole-3-acetate. Indole-3-acetaldehyde + NAD+ + H2O <=> Indole-3-acetate + NADH + H+ (R02678, EC 1.2.1.3). Catalysed by aldehyde dehydrogenase (NAD+): MCEL_00320, MCEL_08730, MCEL_15060, MCEL_15700, MCEL_17630, MCEL_30000, MCEL_32900, MCEL_39210, MCEL_41520.
- (Indol-3-yl)acetamide <=> Indole-3-acetate. (Indol-3-yl)acetamide + H2O <=> Indole-3-acetate + Ammonia (R03096, EC 3.5.1.4). Catalysed by amidase: amiA2, MCEL_15200, MCEL_31270.
- 3-Hydroxyanthranilate <=> Cinnavalininate. 2 3-Hydroxyanthranilate + 4 Oxygen <=> Cinnavalininate + 2 Superoxide + 2 Hydrogen peroxide + 2 H+ (R02670, EC 1.11.1.21, 1.11.1.6). Catalysed by catalase: MCEL_13140, MCEL_22590, katA (MCEL_35630); catalase-peroxidase: katG2.
- Nicotinate D-ribonucleotide <=> Nicotinate. Nicotinate D-ribonucleotide + Diphosphate + ADP + Orthophosphate <=> Nicotinate + 5-Phospho-alpha-D-ribose 1-diphosphate + ATP + H2O + H+ (R01724, EC 6.3.4.21). Catalysed by nicotinate phosphoribosyltransferase: pncB (MCEL_46960).
- Nicotinate <=> Nicotinamide. Nicotinamide + H2O <=> Nicotinate + Ammonia (R01268, EC 3.5.1.19). Catalysed by nicotinamidase/pyrazinamidase: MCEL_30600.
- Nicotinate D-ribonucleotide <=> Deamino-NAD+. Deamino-NAD+ + H2O <=> AMP + Nicotinate D-ribonucleotide (R03004, EC 3.6.1.22, 3.6.1.9). Catalysed by NAD+ diphosphatase: nudC (MCEL_19620); nucleoside triphosphate diphosphatase: mazG.
- Nicotinate D-ribonucleotide <=> Nicotinate D-ribonucleoside. Nicotinate D-ribonucleotide + H2O <=> Nicotinate D-ribonucleoside + Orthophosphate (R03346, EC 3.1.3.5). Catalysed by 5'-nucleotidase: MCEL_15600.
- Nicotinate D-ribonucleoside <=> Nicotinate. Nicotinate D-ribonucleoside + Orthophosphate <=> Nicotinate + alpha-D-Ribose 1-phosphate + H+ (R02295, EC 2.4.2.1). Catalysed by purine-nucleoside phosphorylase: punA.
- NAD+ <=> NADP+. ATP + NAD+ <=> ADP + NADP+ (R00104, EC 2.7.1.23). Catalysed by NAD+ kinase: ppnK (MCEL_09200).
- NAD+ <=> NADP+. NADPH + NAD+ <=> NADP+ + NADH (R00112, EC 1.6.1.1). Catalysed by NAD(P) transhydrogenase: sthA (MCEL_13400).
- NAD+ <=> Nicotinamide. NAD+ + Histone N6-acetyl-L-lysine + H2O <=> Nicotinamide + Histone-L-lysine + O-Acetyl-ADP-ribose + H+ (R10633, EC 2.3.1.286). Catalysed by NAD-dependent protein deacetylase/lipoamidase: sir2 (MCEL_44760).
- NAD+ <=> Nicotinamide. NAD+ + Protein N6-acetyl-L-lysine + H2O <=> Nicotinamide + Protein lysine + O-Acetyl-ADP-ribose + H+ (R10634, EC 2.3.1.286). Catalysed by NAD-dependent protein deacetylase/lipoamidase: sir2.
- NAD+ <=> NADP+. NADPH + NAD+ + H+ <=> NADP+ + NADH + H+ (R13176, EC 7.1.1.1). Catalysed by proton-translocating NAD(P)+ transhydrogenase subunit alpha: MCEL_33060, MCEL_33070; proton-translocating NAD(P)+ transhydrogenase subunit beta: pntB (MCEL_33080).
- dGDP <=> dGTP. dGTP + Pyruvate <=> dGDP + Phosphoenolpyruvate (R01858, EC 2.7.1.40). Catalysed by pyruvate kinase: pyk.
- dGDP <=> dGMP. ATP + dGMP <=> ADP + dGDP (R02090, EC 2.7.4.8). Catalysed by guanylate kinase: gmk.
- dCDP <=> dCMP. ATP + dCMP <=> ADP + dCDP (R01665, EC 2.7.4.25). Catalysed by CMP/dCMP kinase: cmk.
- Links Enzyme N6-(lipoyl)lysine + 4-Methyl-2-oxopentanoate and [Dihydrolipoyllysine-residue (2-methylpropanoyl)transferase] S-(3-methylbutanoyl)dihydrolipoyllysine. 4-Methyl-2-oxopentanoate + Enzyme N6-(lipoyl)lysine <=> [Dihydrolipoyllysine-residue (2-methylpropanoyl)transferase] S-(3-methylbutanoyl)dihydrolipoyllysine + CO2 (R01702, EC 1.2.4.4). Catalysed by 2-oxoisovalerate dehydrogenase E1 component subunit alpha: MCEL_01240; 2-oxoisovalerate dehydrogenase E1 component subunit beta: MCEL_01250.
- L-Alanine <=> Pyruvate. L-Alanine + NAD+ + H2O <=> Pyruvate + Ammonia + NADH + H+ (R00396, EC 1.4.1.1). Catalysed by alanine dehydrogenase: ald (MCEL_14170).
- L-Alanine <=> D-Alanine (R00401, EC 5.1.1.1). Catalysed by alanine racemase: alr (MCEL_22200).
- Formate <=> CO2. Formate + NAD+ <=> H+ + CO2 + NADH (R00519, EC 1.17.1.9). Catalysed by formate dehydrogenase major subunit: MCEL_25230; formate dehydrogenase iron-sulfur subunit: MCEL_25220.
- L-Citrulline <=> L-Arginine. L-Arginine + H2O <=> L-Citrulline + Ammonia (R00552, EC 3.5.3.6). Catalysed by arginine deiminase: arcA (MCEL_42660).
- 4-Guanidinobutanamide <=> 4-Guanidinobutanoate. 4-Guanidinobutanamide + H2O <=> 4-Guanidinobutanoate + Ammonia (R03180, EC 3.5.1.4). Catalysed by amidase: amiA2, MCEL_15200, MCEL_31270.
- Indole <=> L-Tryptophan. L-Serine + Indole <=> L-Tryptophan + H2O (R00674, EC 4.2.1.20). Catalysed by tryptophan synthase alpha chain: trpA; tryptophan synthase beta chain: trpB.
- Pyridoxal phosphate <=> Pyridoxamine phosphate. Pyridoxamine phosphate + H2O + Oxygen <=> Pyridoxal phosphate + Ammonia + Hydrogen peroxide (R00277, EC 1.4.3.5). Catalysed by pyridoxamine 5'-phosphate oxidase: pdxH.
- D-Gluconic acid <=> 6-Phospho-D-gluconate. ATP + D-Gluconic acid <=> ADP + 6-Phospho-D-gluconate (R01737, EC 2.7.1.12). Catalysed by gluconokinase: aroK_1 (MCEL_05750).
- O-Phospho-L-serine <=> L-Cysteine. O-Phospho-L-serine + Hydrogen sulfide <=> L-Cysteine + Orthophosphate (R07274, EC 2.5.1.47). Catalysed by cysteine synthase: MCEL_36640.
- O-Phospho-L-serine <=> S-Sulfo-L-cysteine. O-Phospho-L-serine + Thiosulfate <=> S-Sulfo-L-cysteine + Orthophosphate (R12092, EC 2.8.5.1). Catalysed by S-sulfo-L-cysteine synthase (3-phospho-L-serine-dependent): cysK2 (MCEL_42540).
- Thiamine <=> 5-(2-Hydroxyethyl)-4-methylthiazole + 4-Amino-5-hydroxymethyl-2-methylpyrimidine. Thiamine + H2O <=> 4-Amino-5-hydroxymethyl-2-methylpyrimidine + 5-(2-Hydroxyethyl)-4-methylthiazole + H+ (R02133, EC 3.5.99.2). Catalysed by thiaminase (transcriptional activator TenA): MCEL_31640.
- 4-Amino-5-aminomethyl-2-methylpyrimidine <=> 4-Amino-5-hydroxymethyl-2-methylpyrimidine. 4-Amino-5-aminomethyl-2-methylpyrimidine + H2O <=> 4-Amino-5-hydroxymethyl-2-methylpyrimidine + Ammonia (R09993, EC 3.5.99.2). Catalysed by thiaminase (transcriptional activator TenA): MCEL_31640.
- Tryptamine <=> Indole-3-acetaldehyde. Tryptamine + H2O + Oxygen <=> Indole-3-acetaldehyde + Ammonia + Hydrogen peroxide (R02173, EC 1.4.3.4). Catalysed by monoamine oxidase: MCEL_19450, aofH, MCEL_24210.
- Androstenedione <=> Androsta-1,4-diene-3,17-dione. Androstenedione + Acceptor <=> Androsta-1,4-diene-3,17-dione + Reduced acceptor (R09884, EC 1.3.99.4). Catalysed by 3-oxosteroid 1-dehydrogenase: MCEL_05820, MCEL_21690, ksdD (MCEL_38250), MCEL_47590.
- Androsta-1,4-diene-3,17-dione <=> 9alpha-Hydroxyandrosta-1,4-diene-3,17-dione. Androsta-1,4-diene-3,17-dione + 2 Reduced ferredoxin + 2 H+ + Oxygen <=> 9alpha-Hydroxyandrosta-1,4-diene-3,17-dione + 2 Oxidized ferredoxin + H2O (R09860, EC 1.14.15.30). Catalysed by 3-ketosteroid 9alpha-monooxygenase subunit A: MCEL_05830, kshA (MCEL_38400); 3-ketosteroid 9alpha-monooxygenase subunit B: kshB (MCEL_37710).
- 3-Hydroxy-9,10-secoandrosta-1,3,5(10)-triene-9,17-dione <=> 3,4-Dihydroxy-9,10-secoandrosta-1,3,5(10)-triene-9,17-dione. 3-Hydroxy-9,10-secoandrosta-1,3,5(10)-triene-9,17-dione + Reduced FMN + Oxygen <=> 3,4-Dihydroxy-9,10-secoandrosta-1,3,5(10)-triene-9,17-dione + FMN + H2O (R09819, EC 1.14.14.12). Catalysed by 3-hydroxy-9,10-secoandrosta-1,3,5(10)-triene-9,17-dione monooxygenase: MCEL_06130, MCEL_19040, MCEL_20810, MCEL_20820, MCEL_37720; 3-hydroxy-9,10-secoandrosta-1,3,5(10)-triene-9,17-dione monooxygenase reductase component: MCEL_37750.
- 3,4-Dihydroxy-9,10-secoandrosta-1,3,5(10)-triene-9,17-dione <=> 3-Hydroxy-5,9,17-trioxo-4,5:9,10-disecoandrosta-1(10),2-dien-4-oate. 3,4-Dihydroxy-9,10-secoandrosta-1,3,5(10)-triene-9,17-dione + Oxygen <=> 3-Hydroxy-5,9,17-trioxo-4,5:9,10-disecoandrosta-1(10),2-dien-4-oate (R04597, EC 1.13.11.25). Catalysed by 3,4-dihydroxy-9,10-secoandrosta-1,3,5(10)-triene-9,17-dione 4,5-dioxygenase: MCEL_06120, MCEL_37740.
- 3-Hydroxy-5,9,17-trioxo-4,5:9,10-disecoandrosta-1(10),2-dien-4-oate <=> 3-[(3aS,4S,7aS)-7a-Methyl-1,5-dioxo-octahydro-1H-inden-4-yl]propanoate. 3-Hydroxy-5,9,17-trioxo-4,5:9,10-disecoandrosta-1(10),2-dien-4-oate + H2O <=> 3-[(3aS,4S,7aS)-7a-Methyl-1,5-dioxo-octahydro-1H-inden-4-yl]propanoate + (2Z,4Z)-2-Hydroxyhexa-2,4-dienoate (R09883, EC 3.7.1.17). Catalysed by 4,5:9,10-diseco-3-hydroxy-5,9,17-trioxoandrosta-1(10),2-diene-4-oate hydrolase: MCEL_37730.
- 3-[(3aS,4S,7aS)-7a-Methyl-1,5-dioxo-octahydro-1H-inden-4-yl]propanoate <=> 3-[(3aS,4S,7aS)-7a-Methyl-1,5-dioxo-octahydro-1H-inden-4-yl]propanoyl-CoA. ATP + 3-[(3aS,4S,7aS)-7a-Methyl-1,5-dioxo-octahydro-1H-inden-4-yl]propanoate + CoA <=> AMP + Diphosphate + 3-[(3aS,4S,7aS)-7a-Methyl-1,5-dioxo-octahydro-1H-inden-4-yl]propanoyl-CoA (R10769, EC 6.2.1.41). Catalysed by HIP---CoA ligase: MCEL_00580, fadD3 (MCEL_37860).
- Thymine <=> Thymidine. Thymidine + Orthophosphate <=> Thymine + 2-Deoxy-D-ribose 1-phosphate (R01570, EC 2.4.2.4). Catalysed by thymidine phosphorylase: deoA (MCEL_21170).
- dTTP <=> dTMP. dTTP + H2O <=> dTMP + Diphosphate (R11323, EC 3.6.1.9, 3.6.1.-). Catalysed by nucleoside triphosphate diphosphatase: mazG; nucleoside triphosphate pyrophosphatase: MCEL_20510.
- Thymidine <=> dTMP. dTMP + H2O <=> Thymidine + Orthophosphate (R01569, EC 3.1.3.5). Catalysed by 5'-nucleotidase: MCEL_15600.
- 7,8-Diaminononanoate <=> 8-Amino-7-(carboxyamino)nonanoate. 7,8-Diaminononanoate + CO2 <=> 8-Amino-7-(carboxyamino)nonanoate (R12933, EC 6.3.3.3). Catalysed by dethiobiotin synthetase: bioD.
- Pimeloyl-CoA <=> 6-Carboxyhex-2-enoyl-CoA. Pimeloyl-CoA + NAD+ <=> 6-Carboxyhex-2-enoyl-CoA + NADH + H+ (R05311, EC 1.3.1.62). Catalysed by pimeloyl-CoA dehydrogenase large subunit: MCEL_31110; pimeloyl-CoA dehydrogenase small subunit: MCEL_17980.
- 3-Hydroxypimeloyl-CoA <=> 3-Oxopimeloyl-CoA. 3-Hydroxypimeloyl-CoA + NAD+ <=> 3-Oxopimeloyl-CoA + NADH + H+ (R05305, EC 1.1.1.35). Catalysed by 3-hydroxyacyl-CoA dehydrogenase / enoyl-CoA hydratase / 3-hydroxybutyryl-CoA epimerase: MCEL_40180.
- 3-Oxopimeloyl-CoA <=> Glutaryl-CoA. 3-Oxopimeloyl-CoA + CoA <=> Glutaryl-CoA + Acetyl-CoA (R05586, EC 2.3.1.16). Catalysed by acetyl-CoA acyltransferase: fadA6, fadA5, MCEL_12100, ltp1, MCEL_44560, MCEL_47990.
- Biotin <=> Biotinyl-5'-AMP. ATP + Biotin <=> Diphosphate + Biotinyl-5'-AMP (R01074, EC 6.3.4.15). Catalysed by BirA family transcriptional regulator, biotin operon repressor / biotin---[acetyl-CoA-carboxylase] ligase: MCEL_20480.
- Biotinyl-5'-AMP <=> Holo-[carboxylase]. Biotinyl-5'-AMP + Apo-[carboxylase] <=> AMP + Holo-[carboxylase] (R05145, EC 6.3.4.15). Catalysed by BirA family transcriptional regulator, biotin operon repressor / biotin---[acetyl-CoA-carboxylase] ligase: MCEL_20480.
- Urea <=> HCO3-. Urea + 2 H2O <=> HCO3- + 2 Ammonia (R13420, EC 3.5.1.5). Catalysed by urease subunit alpha: ureC (MCEL_08110); urease subunit beta: ureB (MCEL_08120); urease subunit gamma: ureA (MCEL_08130).
- HCO3- <=> CO2. HCO3- + H+ <=> CO2 + H2O (R10092, EC 4.2.1.1). Catalysed by carbonic anhydrase: mtcA2 (MCEL_37460), MCEL_46100.
- ADP-glucose <=> alpha-Maltose 1-phosphate. ADP-glucose + D-Glucose 1-phosphate <=> ADP + alpha-Maltose 1-phosphate (R11530, EC 2.4.1.342). Catalysed by alpha-maltose-1-phosphate synthase: MCEL_45290.
- alpha-Maltose 1-phosphate <=> Amylose. alpha-Maltose 1-phosphate + Amylose(n) <=> Orthophosphate + Amylose(n+2) (R09994, EC 2.4.99.16). Catalysed by starch synthase (maltosyl-transferring): glgE (MCEL_46900).
- Starch <=> Dextrin. Starch <=> Dextrin + Maltose (R02112, EC 3.2.1.1, 3.2.1.133). Catalysed by cyclomaltodextrinase / maltogenic alpha-amylase / neopullulanase: MCEL_07780; maltose alpha-D-glucosyltransferase / alpha-amylase: treS (MCEL_30650).
- Cyclomaltodextrin <=> Maltodextrin. Cyclomaltodextrin + H2O <=> Maltodextrin (R03122, EC 3.2.1.54). Catalysed by cyclomaltodextrinase / maltogenic alpha-amylase / neopullulanase: MCEL_07780.
- Maltodextrin <=> Maltose. Maltodextrin + H2O <=> Maltose (R11262, EC 3.2.1.1, 3.2.1.133). Catalysed by cyclomaltodextrinase / maltogenic alpha-amylase / neopullulanase: MCEL_07780; maltose alpha-D-glucosyltransferase / alpha-amylase: treS.
- Maltose <=> D-Glucose. Maltose + H2O <=> 2 D-Glucose (R00028, EC 3.2.1.20). Catalysed by alpha-glucosidase: MCEL_01480.
- Maltose <=> alpha,alpha-Trehalose (R01557, EC 5.4.99.16). Catalysed by maltose alpha-D-glucosyltransferase / alpha-amylase: treS.
- Maltose <=> D-Glucose. Amylose + n D-Glucose <=> n Maltose (R05196, EC 2.4.1.25). Catalysed by 4-alpha-glucanotransferase: malQ.
- Maltose <=> alpha-Maltose 1-phosphate. ATP + Maltose <=> ADP + alpha-Maltose 1-phosphate (R09945, EC 2.7.1.175). Catalysed by maltokinase: mak (MCEL_30640).
- 4a-Hydroxytetrahydrobiopterin <=> Dihydrobiopterin. 4a-Hydroxytetrahydrobiopterin <=> Dihydrobiopterin + H2O (R04734, EC 4.2.1.96). Catalysed by 4a-hydroxytetrahydrobiopterin dehydratase: MCEL_44920.
- Tetrahydrobiopterin <=> 7,8-Dihydrobiopterin. Tetrahydrobiopterin + NADP+ <=> 7,8-Dihydrobiopterin + NADPH + H+ (R11765, EC 1.5.1.3). Catalysed by dihydrofolate reductase: folA.
- Naringenin <=> Naringenin 7-O-beta-D-glucoside. Naringenin 7-O-beta-D-glucoside + H2O <=> Naringenin + beta-D-Glucose (R13081, EC 3.2.1.21). Catalysed by beta-glucosidase: MCEL_31690.
- Tyramine <=> 4-Hydroxyphenylacetaldehyde. Tyramine + H2O + Oxygen <=> 4-Hydroxyphenylacetaldehyde + Ammonia + Hydrogen peroxide (R02382, EC 1.4.3.4). Catalysed by monoamine oxidase: MCEL_19450, aofH, MCEL_24210.
- Trehalose dimycolate <=> Mycolic acid. Trehalose dimycolate + H2O <=> Mycolic acid + Trehalose monomycolate (R13279). Catalysed by trehalose dimycolate hydrolase: MCEL_22430.
- Ectoine <=> 5-Hydroxyectoine. Ectoine + 2-Oxoglutarate + Oxygen <=> 5-Hydroxyectoine + Succinate + CO2 (R08050, EC 1.14.11.55). Catalysed by ectoine hydroxylase: thpD (MCEL_43410).
- (S)-4-Hydroxymandelonitrile <=> Dhurrin. Dhurrin + H2O <=> (S)-4-Hydroxymandelonitrile + beta-D-Glucose (R10035, EC 3.2.1.21). Catalysed by beta-glucosidase: MCEL_31690.
- Galactosylceramide <=> Sulfatide. Sulfatide + H2O <=> Galactosylceramide + Sulfate (R04856, EC 3.1.6.1). Catalysed by arylsulfatase: MCEL_18680, MCEL_44090.
- Reduced FMN <=> FMN. Reduced FMN + NADP+ <=> FMN + NADPH + H+ (R05706, EC 1.5.1.38). Catalysed by FMN reductase: MCEL_47630.
- Reduced FMN <=> Dimethylbenzimidazole. Reduced FMN + Oxygen <=> Dimethylbenzimidazole + D-Erythrose 4-phosphate + H2O (R09083, EC 1.13.11.79). Catalysed by 5,6-dimethylbenzimidazole synthase: bluB (MCEL_37610).
- S-(Hydroxymethyl)glutathione <=> S-Formylglutathione. S-(Hydroxymethyl)glutathione + NAD+ <=> S-Formylglutathione + NADH + H+ (R06983, EC 1.1.1.284). Catalysed by S-(hydroxymethyl)glutathione dehydrogenase / alcohol dehydrogenase: MCEL_33330, MCEL_39140.
- Molybdoenzyme molybdenum cofactor <=> Guanylyl molybdenum cofactor. Molybdoenzyme molybdenum cofactor + GTP <=> Guanylyl molybdenum cofactor + Diphosphate (R11581, EC 2.7.7.77). Catalysed by molybdenum cofactor guanylyltransferase: mobA (MCEL_01710).
- Dopamine <=> 3,4-Dihydroxyphenylacetaldehyde. Dopamine + H2O + Oxygen <=> 3,4-Dihydroxyphenylacetaldehyde + Ammonia + Hydrogen peroxide (R04300, EC 1.4.3.4). Catalysed by monoamine oxidase: MCEL_19450, aofH, MCEL_24210.
- Dopamine <=> 3-Methoxytyramine. S-Adenosyl-L-methionine + Dopamine <=> S-Adenosyl-L-homocysteine + 3-Methoxytyramine (R04301, EC 2.1.1.6). Catalysed by catechol O-methyltransferase: MCEL_09110.
- 3-Methoxytyramine <=> 3-Methoxy-4-hydroxyphenylacetaldehyde. 3-Methoxytyramine + H2O + Oxygen <=> 3-Methoxy-4-hydroxyphenylacetaldehyde + Hydrogen peroxide + Ammonia (R04890, EC 1.4.3.4). Catalysed by monoamine oxidase: MCEL_19450, aofH, MCEL_24210.
- Homovanillate <=> 3,4-Dihydroxyphenylacetate. S-Adenosyl-L-methionine + 3,4-Dihydroxyphenylacetate <=> S-Adenosyl-L-homocysteine + Homovanillate (R03304, EC 2.1.1.6). Catalysed by catechol O-methyltransferase: MCEL_09110.
- 5-Oxoproline <=> L-Glutamate. ATP + 5-Oxoproline + 2 H2O <=> ADP + Orthophosphate + L-Glutamate (R00251, EC 3.5.2.9). Catalysed by 5-oxoprolinase (ATP-hydrolysing) subunit A: MCEL_37600.
- Propanoate <=> Propanoyl-CoA. ATP + Propanoate + CoA <=> AMP + Diphosphate + Propanoyl-CoA (R00925, EC 6.2.1.1, 6.2.1.17). Catalysed by acetyl-CoA synthetase: MCEL_36820; propionyl-CoA synthetase: MCEL_43210.
- Propanoate <=> Propanoyl phosphate. ATP + Propanoate <=> ADP + Propanoyl phosphate (R01353, EC 2.7.2.1). Catalysed by acetate kinase: ackA.
- D-Tagatose 6-phosphate <=> D-Tagatose 1,6-bisphosphate. D-Tagatose 6-phosphate + ATP <=> D-Tagatose 1,6-bisphosphate + ADP (R03236, EC 2.7.1.11). Catalysed by ATP-dependent phosphofructokinase / diphosphate-dependent phosphofructokinase: pfkA.
- myo-Inositol 4-phosphate <=> myo-Inositol. myo-Inositol 4-phosphate + H2O <=> myo-Inositol + Orthophosphate (R01186, EC 3.1.3.25). Catalysed by myo-inositol-1(or 4)-monophosphatase: impA, MCEL_13270.
- 4-Aminobutyraldehyde <=> 4-Aminobutanoate. 4-Aminobutyraldehyde + NADP+ + H2O <=> 4-Aminobutanoate + NADPH + H+ (R01986, EC 1.2.1.3). Catalysed by aldehyde dehydrogenase (NAD+): MCEL_00320, MCEL_08730, MCEL_15060, MCEL_15700, MCEL_17630, MCEL_30000, MCEL_32900, MCEL_39210, MCEL_41520.
- 4-Aminobutyraldehyde <=> 4-Aminobutanoate. 4-Aminobutyraldehyde + NAD+ + H2O <=> 4-Aminobutanoate + NADH + H+ (R02549, EC 1.2.1.3). Catalysed by aldehyde dehydrogenase (NAD+): MCEL_00320, MCEL_08730, MCEL_15060, MCEL_15700, MCEL_17630, MCEL_30000, MCEL_32900, MCEL_39210, MCEL_41520.
- L-Noradrenaline <=> 3,4-Dihydroxymandelaldehyde. L-Noradrenaline + H2O + Oxygen <=> 3,4-Dihydroxymandelaldehyde + Ammonia + Hydrogen peroxide (R02532, EC 1.4.3.4). Catalysed by monoamine oxidase: MCEL_19450, aofH, MCEL_24210.
- 3,4-Dihydroxymandelaldehyde <=> L-Adrenaline. L-Adrenaline + H2O + Oxygen <=> 3,4-Dihydroxymandelaldehyde + Methylamine + Hydrogen peroxide (R02919, EC 1.4.3.4). Catalysed by monoamine oxidase: MCEL_19450, aofH, MCEL_24210.
- L-Adrenaline <=> L-Metanephrine. S-Adenosyl-L-methionine + L-Adrenaline <=> S-Adenosyl-L-homocysteine + L-Metanephrine (R02920, EC 2.1.1.6). Catalysed by catechol O-methyltransferase: MCEL_09110.
- L-Metanephrine <=> 3-Methoxy-4-hydroxyphenylglycolaldehyde. L-Metanephrine + H2O + Oxygen <=> 3-Methoxy-4-hydroxyphenylglycolaldehyde + Hydrogen peroxide + Methylamine (R04894, EC 1.4.3.4). Catalysed by monoamine oxidase: MCEL_19450, aofH, MCEL_24210.
- 3,4-Dihydroxymandelaldehyde <=> 3,4-Dihydroxyphenylethyleneglycol. 3,4-Dihydroxyphenylethyleneglycol + NAD+ <=> 3,4-Dihydroxymandelaldehyde + NADH + H+ (R04880, EC 1.1.1.1). Catalysed by alcohol dehydrogenase: MCEL_28590, MCEL_36060; S-(hydroxymethyl)glutathione dehydrogenase / alcohol dehydrogenase: MCEL_33330, MCEL_39140; alcohol dehydrogenase, propanol-preferring: adhA.
- 3,4-Dihydroxyphenylethyleneglycol <=> 3-Methoxy-4-hydroxyphenylethyleneglycol. S-Adenosyl-L-methionine + 3,4-Dihydroxyphenylethyleneglycol <=> S-Adenosyl-L-homocysteine + 3-Methoxy-4-hydroxyphenylethyleneglycol (R04881, EC 2.1.1.6). Catalysed by catechol O-methyltransferase: MCEL_09110.
- 3,4-Dihydroxymandelate <=> 3-Methoxy-4-hydroxymandelate. S-Adenosyl-L-methionine + 3,4-Dihydroxymandelate <=> S-Adenosyl-L-homocysteine + 3-Methoxy-4-hydroxymandelate (R04887, EC 2.1.1.6). Catalysed by catechol O-methyltransferase: MCEL_09110.
- L-Noradrenaline <=> L-Normetanephrine. S-Adenosyl-L-methionine + L-Noradrenaline <=> S-Adenosyl-L-homocysteine + L-Normetanephrine (R02534, EC 2.1.1.6). Catalysed by catechol O-methyltransferase: MCEL_09110.
- L-Normetanephrine <=> 3-Methoxy-4-hydroxyphenylglycolaldehyde. L-Normetanephrine + H2O + Oxygen <=> 3-Methoxy-4-hydroxyphenylglycolaldehyde + Ammonia + Hydrogen peroxide (R04893, EC 1.4.3.4). Catalysed by monoamine oxidase: MCEL_19450, aofH, MCEL_24210.
- L-Glutamate 5-semialdehyde <=> L-Glutamate. L-Glutamate 5-semialdehyde + NAD+ + H2O <=> L-Glutamate + NADH + H+ (R00245, EC 1.2.1.88). Catalysed by 1-pyrroline-5-carboxylate dehydrogenase: pruA.
- 3'-Phosphoadenylyl sulfate <=> Adenylyl sulfate. 3'-Phosphoadenylyl sulfate + H2O <=> Adenylyl sulfate + Orthophosphate (R00508, EC 3.1.3.7). Catalysed by 3'(2'), 5'-bisphosphate nucleotidase: MCEL_04980, MCEL_46130; bifunctional oligoribonuclease and PAP phosphatase NrnA: MCEL_14350.
- UDP-L-arabinose <=> UDP-L-arabinofuranose (R09009, EC 5.4.99.9). Catalysed by UDP-galactopyranose mutase: MCEL_34110.
- sn-Glycerol 3-phosphate <=> Glycerol. sn-Glycerol 3-phosphate + H2O <=> Glycerol + Orthophosphate (R00841, EC 3.1.3.21). Catalysed by glycerol-1-phosphatase: MCEL_09230.
- sn-Glycerol 3-phosphate <=> Glycerone phosphate. sn-Glycerol 3-phosphate + NAD+ <=> Glycerone phosphate + NADH + H+ (R00842, EC 1.1.1.94). Catalysed by glycerol-3-phosphate dehydrogenase (NAD(P)+): gpsA (MCEL_16300), gpsA2 (MCEL_25730).
- sn-Glycerol 3-phosphate <=> Glycerone phosphate. sn-Glycerol 3-phosphate + NADP+ <=> Glycerone phosphate + NADPH + H+ (R00844, EC 1.1.1.94). Catalysed by glycerol-3-phosphate dehydrogenase (NAD(P)+): gpsA, gpsA2.
- sn-Glycerol 3-phosphate <=> Glycerol. ATP + Glycerol <=> ADP + sn-Glycerol 3-phosphate (R00847, EC 2.7.1.30). Catalysed by glycerol kinase: glpK (MCEL_35760).
- sn-Glycerol 3-phosphate <=> Glycerone phosphate. sn-Glycerol 3-phosphate + FAD <=> Glycerone phosphate + FADH2 (R00848, EC 1.1.5.3). Catalysed by glycerol-3-phosphate dehydrogenase: glpD1 (MCEL_03160), glpD2 (MCEL_21030).
- Acylglycerone phosphate <=> O-Alkylglycerone phosphate. Acylglycerone phosphate + Long-chain alcohol <=> O-Alkylglycerone phosphate + Long-chain acid anion (R04311, EC 2.5.1.26). Catalysed by alkyldihydroxyacetonephosphate synthase: MCEL_03140, agpS (MCEL_06430).
- 1,2-Diacyl-sn-glycerol <=> Phosphatidate. ATP + 1,2-Diacyl-sn-glycerol <=> ADP + Phosphatidate (R02240, EC 2.7.1.107). Catalysed by diacylglycerol kinase (ATP): MCEL_03130.
- N-Acetyl-D-glucosamine 6-phosphate <=> D-Glucosamine 6-phosphate. N-Acetyl-D-glucosamine 6-phosphate + H2O <=> D-Glucosamine 6-phosphate + Acetate (R02059, EC 3.5.1.25). Catalysed by N-acetylglucosamine-6-phosphate deacetylase: nagA (MCEL_22110).
- CDP-diacylglycerol <=> Phosphatidylglycerophosphate. CDP-diacylglycerol + sn-Glycerol 3-phosphate <=> CMP + Phosphatidylglycerophosphate (R01801, EC 2.7.8.5). Catalysed by CDP-diacylglycerol---glycerol-3-phosphate 3-phosphatidyltransferase: pgsA (MCEL_13970).
- CDP-diacylglycerol + Phosphatidylglycerol <=> Cardiolipin. Phosphatidylglycerol + CDP-diacylglycerol <=> Cardiolipin + CMP (R02030, EC 2.7.8.41). Catalysed by cardiolipin synthase (CMP-forming): MCEL_08360.
- D-Glucose 6-phosphate <=> D-Glucose. ATP + D-Glucose <=> ADP + D-Glucose 6-phosphate (R00299, EC 2.7.1.2). Catalysed by glucokinase: MCEL_23570.
- D-Glucose 6-phosphate <=> D-Fructose 6-phosphate (R00771, EC 5.3.1.9). Catalysed by glucose-6-phosphate isomerase: pgi.
- D-Glucose 6-phosphate <=> 1D-myo-Inositol 3-phosphate (R07324, EC 5.5.1.4). Catalysed by myo-inositol-1-phosphate synthase: MCEL_31930.
- Glutathione <=> Cys-Gly. Glutathione + H2O <=> Cys-Gly + L-Glutamate (R00494, EC 3.4.19.13). Catalysed by gamma-glutamyltranspeptidase / glutathione hydrolase: ggt (MCEL_11400).
- Cys-Gly <=> Glycine + L-Cysteine. Cys-Gly + H2O <=> L-Cysteine + Glycine (R00899, EC 3.4.11.1, 3.4.11.2). Catalysed by leucyl aminopeptidase: pepA (MCEL_03920); aminopeptidase N: pepN (MCEL_01540).
- Glutathione <=> (5-L-Glutamyl)-L-amino acid. Glutathione + L-Amino acid <=> Cys-Gly + (5-L-Glutamyl)-L-amino acid (R01262, EC 2.3.2.2). Catalysed by gamma-glutamyltranspeptidase / glutathione hydrolase: ggt.
- R-S-Glutathione <=> R-S-Cysteinylglycine. R-S-Glutathione + H2O <=> R-S-Cysteinylglycine + L-Glutamate (R03916, EC 2.3.2.2). Catalysed by gamma-glutamyltranspeptidase / glutathione hydrolase: ggt.
- R-S-Cysteinylglycine <=> S-Substituted L-cysteine. R-S-Cysteinylglycine + H2O <=> S-Substituted L-cysteine + Glycine (R04951, EC 3.4.11.1, 3.4.11.2). Catalysed by leucyl aminopeptidase: pepA; aminopeptidase N: pepN.
- Glutathione disulfide <=> Glutathione. Hydrogen peroxide + 2 Glutathione <=> Glutathione disulfide + 2 H2O (R00274, EC 1.11.1.9). Catalysed by glutathione peroxidase: MCEL_39440.
- Nitroalkane <=> Nitrite. Ethylnitronate + Oxygen + Reduced FMN <=> Acetaldehyde + Nitrite + FMN + H2O (R00025, EC 1.13.12.16). Catalysed by nitronate monooxygenase: MCEL_21340, MCEL_46160.
- (R)-Malate <=> Pyruvate. (R)-Malate + NAD+ <=> Pyruvate + CO2 + NADH + H+ (R00215, EC 1.1.1.83). Catalysed by tartrate dehydrogenase/decarboxylase / D-malate dehydrogenase: ttuC (MCEL_24060).
- L-Asparagine <=> L-Aspartate. L-Asparagine + H2O <=> L-Aspartate + Ammonia (R00485, EC 3.5.1.1). Catalysed by L-asparaginase: ansA (MCEL_10720), MCEL_25710.
- L-Asparagine <=> L-Aspartate. ATP + L-Aspartate + L-Glutamine + H2O <=> AMP + Diphosphate + L-Asparagine + L-Glutamate (R00578, EC 6.3.5.4). Catalysed by asparagine synthase (glutamine-hydrolysing): asnB_1 (MCEL_04030), asnB_2 (MCEL_14630), MCEL_40810.
- ITP <=> IMP. ITP + H2O <=> IMP + Diphosphate (R00720, EC 3.6.1.66). Catalysed by XTP/dITP diphosphohydrolase: rdgB; nucleoside triphosphate diphosphatase: mazG.
- ITP <=> IDP. ATP + IDP <=> ADP + ITP (R00722, EC 2.7.4.6). Catalysed by nucleoside-diphosphate kinase: ndk.
- Ethanol <=> Acetaldehyde. Ethanol + NADP+ <=> Acetaldehyde + NADPH + H+ (R00746, EC 1.1.1.2). Catalysed by alcohol dehydrogenase (NADP+): adhC2 (MCEL_17090).
- Ethanol <=> Acetaldehyde. Ethanol + NAD+ <=> Acetaldehyde + NADH + H+ (R00754, EC 1.1.1.1). Catalysed by alcohol dehydrogenase: MCEL_28590, MCEL_36060; S-(hydroxymethyl)glutathione dehydrogenase / alcohol dehydrogenase: MCEL_33330, MCEL_39140; alcohol dehydrogenase, propanol-preferring: adhA.
